AGORA2 Photobacterium damselae Phdp Wu 1, a genome-scale metabolic model of Photobacterium damselae Phdp Wu 1: subsystems with one or two reactions
Reactions are grouped by the subsystem they have in other AGORA2 strains.

Carbon fixation pathways in prokaryotes
- 3-hydroxypropanoyl-CoA(4-) ⇌ H2O + acryloyl-CoA(4-) in the cytoplasm. 3-Hydroxypropionyl-CoA hydro-lyase, encoded by BST98_RS00080 or BST98_RS08800 or BST98_RS17475 or BST98_RS10345.

Aminobenzoate degradation
- 4-nitrophenyl phosphate(2-) + H2O → H+ + phosphate + 4-Hydroxynitrobenzene, p-Nitrophenol in the cytoplasm. 4-Nitrophenyl phosphate phosphohydrolase (EC 3.1.3.1, 3.1.3.2, 3.1.3.41), encoded by BST98_RS16045.

Nucleotide sugar metabolism
- dTTP + D-Glucose 1-phosphate + H+ → dTDP-glucose(2-) + Diphosphate in the cytoplasm. Glucose-1-Phosphate Thymidylyltransferase (EC 2.7.7.24), no gene assigned.
- dTDP-glucose(2-) → dTDP-4-dehydro-6-deoxy-alpha-D-glucose(2-) + H2O in the cytoplasm. DTDPglucose 4, 6-Dehydratase (EC 4.2.1.46), encoded by BST98_RS04250 or BST98_RS00695 or BST98_RS04150.

tRNA Charging
- L-Glutamyl-tRNA(Glu) + H+ + NADPH → L-Glutamate 1-semialdehyde + NADP+ + tRNA (Glu) in the cytoplasm. glutamyl-tRNA reductase (EC 1.2.1.70), encoded by BST98_RS03745.
- ATP + L-glutamate + tRNA (Glu) → AMP + L-Glutamyl-tRNA(Glu) + Diphosphate in the cytoplasm. Glutamyl-tRNA synthetase (EC 6.1.1.17), encoded by BST98_RS10720.

Miscellaneous
- CO2 + H2O ⇌ H+ + Bicarbonate in the cytoplasm. Carboxylic Acid Dissociation (EC 4.2.1.1), encoded by BST98_RS02075 or BST98_RS13400.

Biosynthesis of siderophore group nonribosomal peptides
- H2O + Isochorismate → 2,3-Dihydro-2,3-dihydroxybenzoate + Pyruvate in the cytoplasm. isochorismatase (EC 3.3.2.1), encoded by BST98_RS08395.

Squalene and cholesterol synthesis
- Isopentenyl diphosphate ⇌ Dimethylallyl diphosphate in the cytoplasm. Isopentenyl-Diphosphate D-Isomerase (EC 5.3.3.2), encoded by BST98_RS16695 or BST98_RS12550.

Benzoate degradation
- 5-Oxo-4,5-dihydrofuran-2-acetate + H2O → 3-Oxoadipate + H+ in the cytoplasm. 3-oxoadipate enol-lactone hydrolase (EC 3.1.1.24), encoded by BST98_RS17410.

Oxidative phosphorylation
- H2O + Diphosphate → H+ + 2 phosphate in the cytoplasm. Inorganic Diphosphatase (EC 3.6.1.1), encoded by BST98_RS08050 or BST98_RS20075 or BST98_RS12915.

Lipoate metabolism
- ATP + Lipoate ⇌ lipoyl-AMP(1-) + Diphosphate in the cytoplasm. RE1944 (EC 2.3.1.65), encoded by BST98_RS18690.

Selenoamino acid metabolism
- ATP + H2O + Selenide → AMP + phosphate + Selenophosphate in the cytoplasm. Selenophosphate Synthase (EC 2.7.9.3), encoded by BST98_RS04620.

Drug metabolism
- 2 H+ [periplasm] + NADH [cytoplasm] + NADP+ [cytoplasm] → 2 H+ [cytoplasm] + NAD+ [cytoplasm] + NADPH [cytoplasm]. NAD(P) transhydrogenase, periplasmatic (EC 1.6.1.1), no gene assigned.

Others
- H2O + Peptide-L-methionine + Oxidized thioredoxin ⇌ Peptide-L-methionine (R)-S-oxide + Reduced thioredoxin in the cytoplasm. Peptide-methionine thioredoxin-disulfide S-oxidoreductase, encoded by BST98_RS04585.